One subsystem of iGC535_Pyruvate (abzuniga22/gem3), a genome-scale metabolic model of Nitrosomonas europaea: 11 reactions and 9 genes.

1. S-adenosylhomocysteine nucleosidase, EC 3.2.2.9
   S-Adenosyl-L-homocysteine + H2O -> Adenine + S-Ribosyl-L-homocysteine  (cytosol)
   Genes: ALW85_RS10320

2. Serine O-acetyltransferase, EC 2.3.1.30
   Acetyl-CoA + L-Serine <-> O-Acetyl-L-serine + Coenzyme A  (cytosol)
   Genes: (ALW85_RS03030) or (ALW85_RS08825)

3. Cysteine synthase, EC 2.5.1.47, 2.5.1.65
   O-Acetyl-L-serine + Hydrogen sulfide -> Acetate + L-Cysteine + H+  (cytosol)
   Genes: ALW85_RS07550

4. Cysteine Desulfhydrase, EC 4.4.1.1, 4.4.1.28, 4.4.1.8
   L-Cysteine + H2O -> Hydrogen sulfide + Ammonium + Pyruvate  (cytosol)
   Genes: ALW85_RS12505

5. O acetylhomoserine  thiol  lyase, EC 2.5.1.49
   O Acetyl L homoserine + Hydrogen sulfide -> Acetate + H+ + L-Homocysteine  (cytosol)
   Genes: (ALW85_RS03655) or (ALW85_RS08835)

6. Cystathionine beta synthase, EC 4.2.1.22
   L-Homocysteine + L-Serine -> L-Cystathionine + H2O  (cytosol)
   Genes: ALW85_RS07550

7. Cystathionine g lyase, EC 4.4.1.1
   L-Cystathionine + H2O -> 2-Oxobutanoate + L-Cysteine + Ammonium  (cytosol)
   Genes: ALW85_RS03655

8. Cystathionine b-lyase, EC 4.4.1.8
   L-Cystathionine + H2O -> L-Homocysteine + Ammonium + Pyruvate  (cytosol)
   Genes: ALW85_RS12505

9. Methionine synthase, EC 2.1.1.13
   5-Methyltetrahydrofolate + L-Homocysteine -> H+ + L-Methionine + 5,6,7,8-Tetrahydrofolate  (cytosol)
   Genes: ALW85_RS08475

10. Methionine adenosyltransferase, EC 2.5.1.6
   ATP + H2O + L-Methionine -> S-Adenosyl-L-methionine + Phosphate + Diphosphate  (cytosol)
   Genes: ALW85_RS03450

11. O-succinylhomoserine lyase (H2S), EC 2.5.1.-, 2.5.1.48
   Hydrogen sulfide + O-Succinyl-L-homoserine <-> H+ + L-Homocysteine + Succinate  (cytosol)
   Genes: (ALW85_RS03655) or (ALW85_RS08835)

Subsystem: Cysteine and Methionine Metabolism